Path2Models BMID000000142567: Novobiocin biosynthesis
Organism: Candidatus Liberibacter asiaticus str. gxpsy
1 reaction and 1 gene.
The model assigns no subsystems; reactions are grouped by the KEGG pathway of their KEGG reaction, so a group may be only a fragment of its pathway. Arrows are two-way because the pipeline did not curate directions.

1. L-tyrosine:2-oxoglutarate aminotransferase (MNXR32524_i), EC 2.6.1.1, 2.6.1.5, 2.6.1.57, 2.6.1.9
   2-oxoglutarate + L-tyrosine zwitterion <-> 3-(4-hydroxyphenyl)pyruvate + L-glutamate  (intracellular)
   Genes: WSI_02950